One subsystem of DHQTi (BioSystemsUM/BioISO), a genome-scale metabolic model of Escherichia coli str. K-12 substr. MG1655: 6 reactions and 11 genes.

1. glutaminase, EC 3.5.1.2
   L-Glutamine + H2O -> L-Glutamate + Ammonium  (periplasm)
   Genes: ansB

2. glutamine synthetase, EC 6.3.1.2
   ATP + L-Glutamate + Ammonium -> ADP + L-Glutamine + H+ + Phosphate  (cytoplasm)
   Genes: glnA or puuA

3. glutaminase, EC 3.5.1.2
   L-Glutamine + H2O -> L-Glutamate + Ammonium  (cytoplasm)
   Genes: pabB or glsA or glsB

4. Glutamate Decarboxylase, EC 4.1.1.15
   L-Glutamate + H+ -> 4-Aminobutanoate + CO2  (cytoplasm)
   Genes: gadA or gadB

5. glutamate dehydrogenase (NADP), EC 1.4.1.4
   L-Glutamate + H2O + NADP+ <-> 2-Oxoglutarate + H+ + NADPH + Ammonium  (cytoplasm)
   Genes: gdhA

6. glutamate synthase (NADPH), EC 1.4.1.13
   2-Oxoglutarate + L-Glutamine + H+ + NADPH -> 2 L-Glutamate + NADP+  (cytoplasm)
   Genes: gltB and gltD

Genes: glnA, puuA, gadA, gadB, gdhA, pabB, glsA, glsB, ansB, gltB, gltD

Subsystem: Glutamate Metabolism